One subsystem of bg11-EX_photon_e:478.046-treatment_9h_43.5Context_Model (extrevaro/e-merlin), a genome-scale metabolic model of an organism or community that the file does not name: 17 reactions and 20 genes.
The model file names no subsystems; reactions are grouped by the subsystem or pathway that their identifiers have in BiGG, VMH, KEGG or MetaCyc, so a group may be only a fragment of its pathway.

1. 3-deoxy-D-arabino-heptulosonate 7-phosphate synthetase, EC 2.5.1.54
   H2O + D-Erythrose 4-phosphate + Phosphoenolpyruvate -> Phosphate + 2-Dehydro-3-deoxy-D-arabino-heptonate 7-phosphate  (cytosol)
   Genes: SGL_RS03435

2. 3-dehydroquinate synthase, EC 4.2.3.4
   2-Dehydro-3-deoxy-D-arabino-heptonate 7-phosphate -> Phosphate + 3-Dehydroquinate  (cytosol)
   Genes: SGL_RS09600

3. 3-dehydroquinate dehydratase, irreversible, EC 4.2.1.10
   3-Dehydroquinate -> H2O + 3-Dehydroshikimate  (cytosol)
   Genes: SGL_RS06095

4. Shikimate dehydrogenase, EC 1.1.1.25, 1.1.1.282
   H+ + NADPH + 3-Dehydroshikimate -> NADP+ + Shikimate  (cytosol)
   Genes: SGL_RS17415

5. Shikimate kinase, EC 2.7.1.71
   ATP C10H12N5O13P3 + Shikimate -> ADP C10H12N5O10P2 + H+ + Shikimate 5-phosphate  (cytosol)
   Genes: SGL_RS03075

6. 3-phosphoshikimate 1-carboxyvinyltransferase, EC 2.5.1.19
   Phosphoenolpyruvate + Shikimate 5-phosphate -> Phosphate + 5-O-(1-Carboxyvinyl)-3-phosphoshikimate  (cytosol)
   Genes: SGL_RS11755

7. Chorismate synthase, EC 4.2.3.5
   5-O-(1-Carboxyvinyl)-3-phosphoshikimate -> Phosphate + Chorismate  (cytosol)
   Genes: SGL_RS06190

8. Chorismate mutase, EC 5.4.99.5
   Chorismate -> Prephenate  (cytosol)
   Genes: SGL_RS15675

9. Prephenate dehydrogenase, EC 1.3.1.12
   NAD+ + Prephenate -> NADH + 3-(4-Hydroxyphenyl)pyruvate + CO2  (cytosol)
   Genes: SGL_RS09070

10. Tyrosine transaminase, EC 2.6.1.1, 2.6.1.5, 2.6.1.57
   2-Oxoglutarate + L-Tyrosine <-> 3-(4-Hydroxyphenyl)pyruvate + L-Glutamate  (cytosol)
   Genes: SGL_RS08515 or SGL_RS13785 or SGL_RS16530

11. Phenylalanine transaminase, EC 2.6.1.1, 2.6.1.5, 2.6.1.57
   2-Oxoglutarate + L-Phenylalanine <-> L-Glutamate + Phenylpyruvate  (cytosol)
   Genes: SGL_RS08515 or SGL_RS13785 or SGL_RS16530

12. Prephenate dehydratase, EC 4.2.1.51, 4.2.1.91
   H+ + Prephenate -> H2O + CO2 + Phenylpyruvate  (cytosol)
   Genes: SGL_RS03135

13. Anthranilate synthase, EC 4.1.3.27
   L-Glutamine + Chorismate -> H+ + L-Glutamate + Pyruvate + Anthranilate  (cytosol)
   Genes: SGL_RS02440 and SGL_RS13880

14. Anthranilate phosphoribosyltransferase, EC 2.4.2.18
   5-Phospho-alpha-D-ribose 1-diphosphate + Anthranilate -> Diphosphate + N-(5-Phospho-D-ribosyl)anthranilate  (cytosol)
   Genes: SGL_RS07485

15. Phosphoribosylanthranilate isomerase (irreversible), EC 5.3.1.24
   N-(5-Phospho-D-ribosyl)anthranilate -> 1-(2-Carboxyphenylamino)-1-deoxy-D-ribulose 5-phosphate  (cytosol)
   Genes: SGL_RS12060

16. Indole-3-glycerol-phosphate synthase, EC 4.1.1.48
   H+ + 1-(2-Carboxyphenylamino)-1-deoxy-D-ribulose 5-phosphate -> H2O + CO2 + C'-(3-Indolyl)-glycerol 3-phosphate  (cytosol)
   Genes: SGL_RS16890

17. Tryptophan synthase (indoleglycerol phosphate), EC 4.2.1.20
   C'-(3-Indolyl)-glycerol 3-phosphate + L-Serine -> H2O + Glyceraldehyde 3-phosphate + L-Tryptophan  (cytosol)
   Genes: SGL_RS03395 and SGL_RS16740

Subsystem: Tyrosine, Tryptophan, and Phenylalanine Metabolism